Parabacteroides distasonis ATCC 8503 (medlocklab/iterative_pfba): Geraniol degradation
Organism: Parabacteroides distasonis ATCC 8503
4 reactions and 2 genes.
The model file names no subsystems; reactions are grouped by the subsystem or pathway that their identifiers have in BiGG, VMH, KEGG or MetaCyc, so a group may be only a fragment of its pathway.

1. rxn07875 (rxn07875_c), EC 1.2.1.-, 1.2.1.86
   H2O + NAD + Geranial <-> NADH + 2 H+ + Geranic acid  (cytosol)
   Genes: 435591_._13_._peg_._3230

2. 3-hydroxy-3-(4-methylpent-3-en-1-yl)glutaryl-CoA acetate-lyase (7-methyl-3-oxooct-6-enoyl-CoA-forming) (rxn07879_c), EC 4.1.3.26, 4.1.3.4
   3-Hydroxy-3-(4-methylpent-3-en-1-yl)glutaryl-CoA <-> Acetate + 7-Methyl-3-oxo-6-octenoyl-CoA  (cytosol)
   Genes: 435591_._13_._peg_._2903

3. rxn07876 (rxn07876_c), EC 1.2.1.-
   H2O + NAD + (R)-(+)-Citronellal <-> NADH + 2 H+ + Citronellate  (cytosol)
   Genes: 435591_._13_._peg_._3230

4. rxn07885 (rxn07885_c), EC 1.2.1.-
   H2O + NAD + (S)-(-)-Citronellal <-> NADH + 2 H+ + Citronellate  (cytosol)
   Genes: 435591_._13_._peg_._3230

Genes: 435591_._13_._peg_._3230, 435591_._13_._peg_._2903